One subsystem of AGORA 1.03 Bifidobacterium longum DJO10A, a genome-scale metabolic model of Bifidobacterium longum DJO10A: 20 reactions and 11 genes.

1. 4-amino-4-deoxychorismate synthase, EC 2.6.1.85
   chorismate + L-glutamine → 4-amino-4-deoxychorismate + L-glutamate(1-)  (cytosol)
   Genes: 6666666.58915.peg.1056 or 6666666.58915.peg.1431

2. dihydrofolate synthase, EC 6.3.2.12, 6.3.2.17
   ATP + Dihydropteroate + L-glutamate(1-) → ADP + 7,8-Dihydrofolate + H+ + phosphate  (cytosol)
   Genes: 6666666.58915.peg.245 and 6666666.58915.peg.245

3. dihydrofolate reductase
   7,8-Dihydrofolate + NADP+ ⇌ Folate + NADPH  (cytosol)
   Genes: 6666666.58915.peg.1851

4. Dihydrofolate Reductase, EC 1.5.1.3
   7,8-Dihydrofolate + H+ + NADPH ⇌ NADP+ + 5,6,7,8-Tetrahydrofolate  (cytosol)
   Genes: 6666666.58915.peg.1851

5. TetrahydrofolateL-glutamate gamma-ligase (ADP-forming), EC 6.3.2.17
   ATP + L-glutamate(1-) + 5,6,7,8-Tetrahydrofolate → ADP + H+ + phosphate + Tetrahydrofolyl-[Glu](2)  (cytosol)
   Genes: 6666666.58915.peg.245 and 6666666.58915.peg.245

6. Formate-Tetrahydrofolate Ligase
   ATP + Formate + 5,6,7,8-Tetrahydrofolate → 10-Formyltetrahydrofolate + ADP + phosphate  (cytosol)
   Genes: 6666666.58915.peg.1313

7. Folylpolyglutamate Synthetase (10Fthf)
   10-Formyltetrahydrofolate + ATP + 4 L-glutamate(1-) → 10-formyltetrahydrofolate-[Glu](5) + ADP + 3 H2O + H+ + phosphate  (cytosol)
   Genes: 6666666.58915.peg.245 and 6666666.58915.peg.245

8. Methenyltetrahydrofolate Cyclohydrolase, EC 1.5.1.15, 3.5.4.9
   H2O + 5,10-Methenyltetrahydrofolate ⇌ 10-Formyltetrahydrofolate + H+  (cytosol)
   Genes: (6666666.58915.peg.781 and 6666666.58915.peg.781) or 6666666.58915.peg.1313

9. alkaline phosphatase (Dihydroneopterin), EC 3.1.3.1
   7,8-dihydroneopterin 3-triphosphate(4-) + 3 H2O → Dihydroneopterin + 2 H+ + 3 phosphate  (cytosol)

10. dihydroneopterin aldolase
   Dihydroneopterin → 2-Amino-4-hydroxy-6-hydroxymethyl-7,8-dihydropteridine + glycolaldehyde  (cytosol)
   Genes: 6666666.58915.peg.1910

11. dihydropteroate synthase
   2-Amino-4-hydroxy-6-hydroxymethyl-7,8-dihydropteridine + 4-Aminobenzoate → Dihydropteroate + H2O  (cytosol)
   Genes: 6666666.58915.peg.1909

12. dihydropteroate synthase, EC 2.5.1.15
   2-Amino-4-hydroxy-6-hydroxymethyl-7,8-dihydropteridine diphosphate + 4-Aminobenzoate → Dihydropteroate + Diphosphate  (cytosol)
   Genes: 6666666.58915.peg.1909

13. 5-Formethyltetrahydrofolate Cyclo-Ligase, EC 6.3.3.2
   5-formyltetrahydrofolate(2-) + ATP → ADP + 5,10-Methenyltetrahydrofolate + phosphate  (cytosol)
   Genes: 6666666.58915.peg.1734

14. Methylenetetrahydrofolate Dehydrogenase (NADP), EC 1.5.1.5
   5,10-Methylenetetrahydrofolate + NADP+ ⇌ 5,10-Methenyltetrahydrofolate + NADPH  (cytosol)
   Genes: 6666666.58915.peg.781 and 6666666.58915.peg.781

15. methylenetetrahydrofolate reductase NADPH2
   5-Methyltetrahydrofolate + NADP+ ⇌ 2 H+ + 5,10-Methylenetetrahydrofolate + NADPH  (cytosol)
   Genes: 6666666.58915.peg.565

16. 5-Methyltetrahydrofolate:NAD+ Oxidoreductase / Ec:1.5.1.20
   5-Methyltetrahydrofolate + NAD+ ⇌ 2 H+ + 5,10-Methylenetetrahydrofolate + NADH  (cytosol)
   Genes: 6666666.58915.peg.565

17. GTP 7, 8-8, 9-Dihydrolase, EC 3.5.4.16
   GTP + H2O → Formamidopyrimidine nucleoside triphosphate  (cytosol)
   Genes: 6666666.58915.peg.1908

18. Formamidopyrimidine Nucleoside Triphosphate 7, 8-8, 9-Dihydrolase, EC 3.5.4.16
   Formamidopyrimidine nucleoside triphosphate + H2O → 2,5-Diaminopyrimidine nucleoside triphosphate + Formate + H+  (cytosol)
   Genes: 6666666.58915.peg.1908

19. GTP 7, 8-8, 9-Dihydrolase, EC 3.5.4.16
   2,5-Diaminopyrimidine nucleoside triphosphate → 2,5-Diamino-6-(5-triphosphoryl-3,4-trihydroxy-2-oxopentyl)- amino-4-oxopyrimidine  (cytosol)
   Genes: 6666666.58915.peg.1908

20. 2-Amino-4-Hydroxy-6- (Erythro-1, 2, 3-Trihydroxypropyl) Dihydropteridine Triphosphate 7, 8-8, 9-Dihydrolase, EC 3.5.4.16
   7,8-dihydroneopterin 3-triphosphate(4-) + H2O → 2,5-Diamino-6-(5-triphosphoryl-3,4-trihydroxy-2-oxopentyl)- amino-4-oxopyrimidine  (cytosol)
   Genes: 6666666.58915.peg.1908

Subsystem: Folate metabolism